Model Exported from COBRA Toolbox (emilpaulitz/PCM): MetaCyc:photorespiration I
Organism: Arabidopsis thaliana
4 reactions and 6 genes.

1. RuBisCO, EC 4.1.1.39
   O2, oxygen + Ribulose 1,5-bisphosphate + 3 rubisco carboxylation/oxygenation constraint -> 2 H+, proton + 3-Phosphoglycerate + 2-Phosphoglycolate  (chloroplast)
   Genes: (rbcL_GeneID:30863238_ribulose and (lcl_SMMG02000005.1_prot_KAA3474601.1_1588 or lcl_SMMG02000005.1_prot_KAA3474602.1_1587)) or (rbcL_GeneID:30863238_ribulose and RBCS3B) or (rbcL_GeneID:30863238_ribulose and (lcl_SMMG02000005.1_prot_KAA3474601.1_1588 or lcl_SMMG02000005.1_prot_KAA3474602.1_1587)) or (rbcL_GeneID:30863238_ribulose and (lcl_SMMG02000005.1_prot_KAA3474601.1_1588 or lcl_SMMG02000005.1_prot_KAA3474602.1_1587 or lcl_SMMG02000010.1_prot_KAA3459103.1_431))
   Rhea 36631, 36632; KEGG R03140; MetaNetX MNXR191183

2. 2-phosphoglycolate phosphohydrolase, EC 3.1.3.18
   H2O, water + 2-Phosphoglycolate -> Orthophosphate + Glycolate  (chloroplast)
   Genes: lcl_SMMG02000011.1_prot_KAA3457111.1_543
   Rhea 14369, 14370; KEGG R01334; MetaNetX MNXR102543

3. D-glycerate:NAD+ 2-oxidoreductase, EC 1.1.1.26, 1.1.1.29, 1.1.1.81
   NADH + Hydroxypyruvate -> NAD+ + Glycerate  (chloroplast)
   Rhea 17905, 17906; KEGG R01388; MetaNetX MNXR100325
   Note: Imported from aragem model, gpr from Uniprot

4. GCEA kinase, EC 2.7.1.31
   Adenosine 5-triphosphate + Glycerate -> Adenosine 5-diphosphate + H+, proton + 3-Phosphoglycerate  (chloroplast)
   Rhea 23516, 23517; KEGG R01514; MetaNetX MNXR100328

Genes: lcl_SMMG02000011.1_prot_KAA3457111.1_543, rbcL_GeneID:30863238_ribulose, lcl_SMMG02000005.1_prot_KAA3474601.1_1588, lcl_SMMG02000005.1_prot_KAA3474602.1_1587, RBCS3B, lcl_SMMG02000010.1_prot_KAA3459103.1_431